Cardiolipin Biosynthesis CL(16:0/18:1(11Z)/20:1(11Z)/22:0) (SMP0081103, PW082119)

Organism: Arabidopsis thaliana
Category: Metabolite Pathway / Metabolic

Reactions and transport
1. NADH + Dihydroxyacetone phosphate + Hydrogen Ion => NAD + Glycerol 3-phosphate; catalyst: Glycerol-3-phosphate dehydrogenase [NAD(+)], chloroplastic (DHAPRD)
2. Palmityl-CoA + Glycerol 3-phosphate => Coenzyme A + LPA(16:0/0:0); catalyst: glycerol-3-phosphate acyltransferase 1 (GPAT1)
3. LPA(16:0/0:0) + cis-Vaccenoyl-CoA => Coenzyme A + PA(16:0/18:1(11Z)); catalyst: 1-acyl-sn-glycerol-3-phosphate acyltransferase 3 (LPAT3)
4. Transport: PA(16:0/18:1(11Z)) [Mitochondrial Outer Membrane] => PA(16:0/18:1(11Z)) [Mitochondrial Inner Membrane]
5. Cytidine triphosphate + PA(16:0/18:1(11Z)) => CDP-DG(16:0/18:1(11Z)) + Pyrophosphate; catalyst: Phosphatidate cytidylyltransferase 1 (CDS1); EC 2.7.7.41
6. CDP-DG(16:0/18:1(11Z)) + Glycerol 3-phosphate => Cytidine monophosphate + PGP(16:0/18:1(11Z)); catalyst: CDP-diacylglycerol--glycerol-3-phosphate 3-phosphatidyltransferase 1, chloroplastic (PGP1); EC 2.7.8.5
7. Water + PGP(16:0/18:1(11Z)) => PG(16:0/18:1(11Z)) + Phosphate; catalyst: Putative dual specificity protein phosphatase DSP8 (AT2G35680)
8. CDP-DG(20:1(11Z)/22:0) + PG(16:0/18:1(11Z)) => Cytidine monophosphate + CL(16:0/18:1(11Z)/20:1(11Z)/22:0); catalyst: Cardiolipin synthase (CMP-forming), mitochondrial (CLS)

Linked pathways
Glycolysis via Dihydroxyacetone phosphate

Proteins
Cardiolipin synthase (CMP-forming), mitochondrial (CLS, Q93YW7); Phosphatidate cytidylyltransferase 1 (CDS1, O04928); 1-acyl-sn-glycerol-3-phosphate acyltransferase 3 (LPAT3, Q9SYC8); Putative dual specificity protein phosphatase DSP8 (AT2G35680, Q9ZQP1); glycerol-3-phosphate acyltransferase 1 (GPAT1, Q9SHJ5); CDP-diacylglycerol--glycerol-3-phosphate 3-phosphatidyltransferase 1, chloroplastic (PGP1, O80952); Glycerol-3-phosphate dehydrogenase [NAD(+)] 1, chloroplastic (DHAPRD, Q9SCX9)

Metabolites
CDP-DG(16:0/18:1(11Z)); CDP-DG(20:1(11Z)/22:0); CL(16:0/18:1(11Z)/20:1(11Z)/22:0); Coenzyme A; Cytidine monophosphate; Cytidine triphosphate; Dihydroxyacetone phosphate; Glycerol 3-phosphate; Hydrogen Ion; LPA(16:0/0:0); NAD; NADH; PA(16:0/18:1(11Z)); PG(16:0/18:1(11Z)); PGP(16:0/18:1(11Z)); Palmityl-CoA; Phosphate; Pyrophosphate; Water; cis-Vaccenoyl-CoA

Summary
Cardiolipin (CL) is an important component of the inner mitochondrial membrane, and it is essential for the optimal function of numerous enzymes that are involved in mitochondrial energy metabolism (Wikipedia). Cardiolipin biosynthesis occurs mainly in the mitochondria. All membrane-localized enzymes are coloured dark green in the image. First, dihydroxyacetone phosphate (or glycerone phosphate) from glycolysis is used by the chloroplastic enzyme glycerol-3-phosphate dehydrogenase [NAD(+)] to synthesize sn-glycerol 3-phosphate. Second, the mitochondrial enzyme glycerol-3-phosphate acyltransferase esterifies an acyl-group to the sn-1 position of sn-glycerol 3-phosphate to form 1-acyl-sn-glycerol 3-phosphate (lysophosphatidic acid or LPA). Third, the enzyme 1-acyl-sn-glycerol-3-phosphate acyltransferase converts LPA into phosphatidic acid (PA or 1,2-diacyl-sn-glycerol 3-phosphate) by esterifying an acyl-group to the sn-2 position of the glycerol backbone. PA is then transferred to the inner mitochondrial membrane to continue cardiolipin synthesis. Fourth, magnesium-dependent phosphatidate cytidylyltransferase catalyzes the conversion of PA into CDP-diacylglycerol. Fifth, CDP-diacylglycerol--glycerol-3-phosphate 3-phosphatidyltransferase synthesizes phosphatidylglycerophosphate (PGP). Sixth, phosphatidylglycerophosphatase and protein-tyrosine phosphatase dephosphorylates PGP to form phosphatidylglycerol (PG). Last, cardiolipin synthase catalyzes the synthesis of cardiolipin by transferring a phosphatidyl group from a second CDP-diacylglycerol to PG. It requires a divalent metal cation cofactor.

References
PMID 22409430, PMID 22303259, PMID 9628582, PMID 27862469, PMID 14593172, PMID 12897259, PMID 11130712, PMID 14993207, PMID 9085581, PMID 12068104, PMID 10617197